# Metabolic pathways - Terrisporobacter glycolicus (part 5 of 5)
KEGG pathway tgc01100
Organism: Terrisporobacter glycolicus (Prokaryotes > Bacteria > Clostridia > Terrisporobacter)
Projected from a reference pathway through KEGG orthologs, so not all of it need apply to this organism.
Only part of this genome's gene assignments is listed here.

Further reactions:
- (Indol-3-yl)acetamide <=> Indole-3-acetate. (Indol-3-yl)acetamide + H2O <=> Indole-3-acetate + Ammonia (R03096, EC 3.5.1.4). Catalysed by amidase: L0P85_12030.
- Phenylacetyl-CoA <=> Phenylacetic acid. Phenylacetyl-CoA + H2O <=> Phenylacetic acid + CoA (R09840, EC 3.1.2.-). Catalysed by acyl-CoA thioesterase: L0P85_15250.
- 3-Hydroxyanthranilate <=> Cinnavalininate. 2 3-Hydroxyanthranilate + 4 Oxygen <=> Cinnavalininate + 2 Superoxide + 2 Hydrogen peroxide + 2 H+ (R02670, EC 1.11.1.21). Catalysed by catalase-peroxidase: katG.
- Nicotinate D-ribonucleotide <=> Nicotinate. Nicotinate D-ribonucleotide + Diphosphate + ADP + Orthophosphate <=> Nicotinate + 5-Phospho-alpha-D-ribose 1-diphosphate + ATP + H2O + H+ (R01724, EC 6.3.4.21). Catalysed by nicotinate phosphoribosyltransferase: L0P85_00045.
- Nicotinate D-ribonucleotide <=> Nicotinate D-ribonucleoside. Nicotinate D-ribonucleotide + H2O <=> Nicotinate D-ribonucleoside + Orthophosphate (R03346, EC 3.1.3.5). Catalysed by 5'/3'-nucleotidase: surE.
- Nicotinate D-ribonucleoside <=> Nicotinate. Nicotinate D-ribonucleoside + Orthophosphate <=> Nicotinate + alpha-D-Ribose 1-phosphate + H+ (R02295, EC 2.4.2.1). Catalysed by purine-nucleoside phosphorylase: L0P85_05020; purine-nucleoside phosphorylase: deoD.
- NAD+ <=> NADP+. ATP + NAD+ <=> ADP + NADP+ (R00104, EC 2.7.1.23). Catalysed by NAD+ kinase: L0P85_03280, L0P85_15810.
- NAD+ <=> Nicotinamide. NAD+ + Histone N6-acetyl-L-lysine + H2O <=> Nicotinamide + Histone-L-lysine + O-Acetyl-ADP-ribose + H+ (R10633, EC 2.3.1.286). Catalysed by NAD-dependent protein deacetylase/lipoamidase: L0P85_12530.
- NAD+ <=> Nicotinamide. NAD+ + Protein N6-acetyl-L-lysine + H2O <=> Nicotinamide + Protein lysine + O-Acetyl-ADP-ribose + H+ (R10634, EC 2.3.1.286). Catalysed by NAD-dependent protein deacetylase/lipoamidase: L0P85_12530.
- dGDP <=> dGTP. dGTP + Pyruvate <=> dGDP + Phosphoenolpyruvate (R01858, EC 2.7.1.40). Catalysed by pyruvate kinase: pyk.
- dGDP <=> dGMP. ATP + dGMP <=> ADP + dGDP (R02090, EC 2.7.4.8). Catalysed by guanylate kinase: gmk.
- dCDP <=> dCMP. ATP + dCMP <=> ADP + dCDP (R01665, EC 2.7.4.25). Catalysed by CMP/dCMP kinase: cmk.
- L-Alanine <=> L-Aspartate. L-Aspartate <=> L-Alanine + CO2 (R00397, EC 4.1.1.12). Catalysed by aspartate 4-decarboxylase: aspD.
- L-Alanine <=> D-Alanine (R00401, EC 5.1.1.1). Catalysed by alanine racemase: vanT (L0P85_07330), alr (L0P85_07595).
- Formylmethanofuran <=> Formate. Formylmethanofuran + H2O <=> Formate + Methanofuran (R08060, EC 1.2.7.12). Catalysed by formylmethanofuran dehydrogenase subunit E: L0P85_01780, L0P85_07520.
- Formate <=> CO2. Formate + NAD+ <=> H+ + CO2 + NADH (R00519, EC 1.17.1.9). Catalysed by formate dehydrogenase major subunit: L0P85_09755.
- 4-Guanidinobutanamide <=> 4-Guanidinobutanoate. 4-Guanidinobutanamide + H2O <=> 4-Guanidinobutanoate + Ammonia (R03180, EC 3.5.1.4). Catalysed by amidase: L0P85_12030.
- Pyridoxamine phosphate <=> Pyridoxamine. ATP + Pyridoxamine <=> ADP + Pyridoxamine phosphate (R02493, EC 2.7.1.35). Catalysed by pyridoxine kinase: L0P85_12295.
- O-Phospho-L-serine <=> L-Cysteine. O-Phospho-L-serine + Hydrogen sulfide <=> L-Cysteine + Orthophosphate (R07274, EC 2.5.1.47). Catalysed by cysteine synthase: cysK.
- Thiamine <=> 5-(2-Hydroxyethyl)-4-methylthiazole + 4-Amino-5-hydroxymethyl-2-methylpyrimidine. Thiamine + H2O <=> 4-Amino-5-hydroxymethyl-2-methylpyrimidine + 5-(2-Hydroxyethyl)-4-methylthiazole + H+ (R02133, EC 3.5.99.2). Catalysed by thiaminase (transcriptional activator TenA): tenA (L0P85_10295).
- 4-Amino-5-aminomethyl-2-methylpyrimidine <=> 4-Amino-5-hydroxymethyl-2-methylpyrimidine. 4-Amino-5-aminomethyl-2-methylpyrimidine + H2O <=> 4-Amino-5-hydroxymethyl-2-methylpyrimidine + Ammonia (R09993, EC 3.5.99.2). Catalysed by thiaminase (transcriptional activator TenA): tenA.
- Thymine <=> Thymidine. Thymidine + Orthophosphate <=> Thymine + 2-Deoxy-D-ribose 1-phosphate (R01570, EC 2.4.2.2). Catalysed by pyrimidine-nucleoside phosphorylase: L0P85_05000, L0P85_13050; purine/pyrimidine-nucleoside phosphorylase: L0P85_07760.
- Thymidine <=> dTMP. ATP + Thymidine <=> ADP + dTMP (R01567, EC 2.7.1.21). Catalysed by thymidine kinase: L0P85_00330.
- Thymidine <=> dTMP. dTMP + H2O <=> Thymidine + Orthophosphate (R01569, EC 3.1.3.5). Catalysed by 5'/3'-nucleotidase: surE.
- 7,8-Diaminononanoate <=> 8-Amino-7-(carboxyamino)nonanoate. 7,8-Diaminononanoate + CO2 <=> 8-Amino-7-(carboxyamino)nonanoate (R12933, EC 6.3.3.3). Catalysed by dethiobiotin synthetase: bioD.
- Biotin <=> Biotinyl-5'-AMP. ATP + Biotin <=> Diphosphate + Biotinyl-5'-AMP (R01074, EC 6.3.4.15). Catalysed by BirA family transcriptional regulator, biotin operon repressor / biotin---[acetyl-CoA-carboxylase] ligase: L0P85_17990.
- Biotinyl-5'-AMP <=> Holo-[carboxylase]. Biotinyl-5'-AMP + Apo-[carboxylase] <=> AMP + Holo-[carboxylase] (R05145, EC 6.3.4.15). Catalysed by BirA family transcriptional regulator, biotin operon repressor / biotin---[acetyl-CoA-carboxylase] ligase: L0P85_17990.
- HCO3- <=> CO2. HCO3- + H+ <=> CO2 + H2O (R10092, EC 4.2.1.1). Catalysed by carbonic anhydrase: L0P85_15405; carbonic anhydrase: L0P85_16530.
- Maltose <=> D-Glucose. Amylose + n D-Glucose <=> n Maltose (R05196, EC 2.4.1.25). Catalysed by 4-alpha-glucanotransferase: malQ.
- Naringenin <=> Naringenin 7-O-beta-D-glucoside. Naringenin 7-O-beta-D-glucoside + H2O <=> Naringenin + beta-D-Glucose (R13081, EC 3.2.1.21). Catalysed by beta-glucosidase: L0P85_02530.
- (S)-4-Hydroxymandelonitrile <=> Dhurrin. Dhurrin + H2O <=> (S)-4-Hydroxymandelonitrile + beta-D-Glucose (R10035, EC 3.2.1.21). Catalysed by beta-glucosidase: L0P85_02530.
- Trimethylamine <=> Betaine. Acetyl phosphate + Trimethylamine + Thioredoxin disulfide + H2O <=> Betaine + Orthophosphate + Thioredoxin (R07228, EC 1.21.4.4). Catalysed by glycine/sarcosine/betaine reductase complex component A: grdA (L0P85_02805), grdA (L0P85_02835), grdA (L0P85_05775); glycine/sarcosine/betaine reductase complex component C subunit alpha: grdD (L0P85_02845).
- Molybdoenzyme molybdenum cofactor <=> Guanylyl molybdenum cofactor. Molybdoenzyme molybdenum cofactor + GTP <=> Guanylyl molybdenum cofactor + Diphosphate (R11581, EC 2.7.7.77). Catalysed by molybdenum cofactor guanylyltransferase: L0P85_00575.
- Propanoate <=> Propanoyl-CoA. Acetyl-CoA + Propanoate <=> Acetate + Propanoyl-CoA (R00928, EC 2.8.3.1). Catalysed by propionate CoA-transferase: L0P85_15485.
- Propanoate <=> Propanoyl phosphate. ATP + Propanoate <=> ADP + Propanoyl phosphate (R01353, EC 2.7.2.1). Catalysed by acetate kinase: L0P85_13240.
- D-Tagatose 6-phosphate <=> D-Tagatose 1,6-bisphosphate. D-Tagatose 6-phosphate + ATP <=> D-Tagatose 1,6-bisphosphate + ADP (R03236, EC 2.7.1.11, 2.7.1.144). Catalysed by 6-phosphofructokinase 1: pfkA; tagatose 6-phosphate kinase: pfkB (L0P85_01565).
- D-Tagatose 1,6-bisphosphate <=> D-Glyceraldehyde 3-phosphate. D-Tagatose 1,6-bisphosphate <=> Glycerone phosphate + D-Glyceraldehyde 3-phosphate (R01069, EC 4.1.2.40). Catalysed by tagatose 1,6-diphosphate aldolase GatY/KbaY: fba (L0P85_01560), fba (L0P85_03535).
- D-Tagatose 6-phosphate <=> D-Tagatose 1,6-bisphosphate. CTP + D-Tagatose 6-phosphate <=> CDP + D-Tagatose 1,6-bisphosphate (R03237, EC 2.7.1.11). Catalysed by 6-phosphofructokinase 1: pfkA.
- D-Tagatose 6-phosphate <=> D-Tagatose 1,6-bisphosphate. UTP + D-Tagatose 6-phosphate <=> UDP + D-Tagatose 1,6-bisphosphate (R03238, EC 2.7.1.11). Catalysed by 6-phosphofructokinase 1: pfkA.
- D-Tagatose 6-phosphate <=> D-Tagatose 1,6-bisphosphate. ITP + D-Tagatose 6-phosphate <=> IDP + D-Tagatose 1,6-bisphosphate (R03239, EC 2.7.1.11). Catalysed by 6-phosphofructokinase 1: pfkA.
- Glycerone <=> Glycerol. Glycerol + NAD+ <=> Glycerone + NADH + H+ (R01034, EC 1.1.1.6). Catalysed by glycerol dehydrogenase: L0P85_10565.
- Putrescine <=> N-Acetylputrescine. Acetyl-CoA + Putrescine <=> CoA + N-Acetylputrescine (R01154, EC 2.3.1.57). Catalysed by diamine N-acetyltransferase: L0P85_08935.
- 3,4-Dihydroxymandelaldehyde <=> 3,4-Dihydroxyphenylethyleneglycol. 3,4-Dihydroxyphenylethyleneglycol + NAD+ <=> 3,4-Dihydroxymandelaldehyde + NADH + H+ (R04880, EC 1.1.1.1). Catalysed by acetaldehyde dehydrogenase / alcohol dehydrogenase: adhE; alcohol dehydrogenase: L0P85_07440.
- 3'-Phosphoadenylyl sulfate <=> Adenylyl sulfate. 3'-Phosphoadenylyl sulfate + H2O <=> Adenylyl sulfate + Orthophosphate (R00508, EC 3.1.3.7). Catalysed by bifunctional oligoribonuclease and PAP phosphatase NrnA: L0P85_12480.
- Galactitol <=> Galactitol 1-phosphate. Galactitol + Protein N(pi)-phospho-L-histidine <=> Galactitol 1-phosphate + Protein histidine (R05570, EC 2.7.1.200). Catalysed by galactitol PTS system EIIA component: L0P85_03160; galactitol PTS system EIIB component: L0P85_03155.
- sn-Glycerol 3-phosphate <=> Glycerone phosphate. sn-Glycerol 3-phosphate + NAD+ <=> Glycerone phosphate + NADH + H+ (R00842, EC 1.1.1.94). Catalysed by glycerol-3-phosphate dehydrogenase (NAD(P)+): L0P85_13500.
- sn-Glycerol 3-phosphate <=> Glycerone phosphate. sn-Glycerol 3-phosphate + NADP+ <=> Glycerone phosphate + NADPH + H+ (R00844, EC 1.1.1.94). Catalysed by glycerol-3-phosphate dehydrogenase (NAD(P)+): L0P85_13500.
- sn-Glycerol 3-phosphate <=> Glycerol. ATP + Glycerol <=> ADP + sn-Glycerol 3-phosphate (R00847, EC 2.7.1.30). Catalysed by glycerol kinase: glpK (L0P85_12185).
- sn-Glycerol 3-phosphate <=> Glycerone phosphate. sn-Glycerol 3-phosphate + FAD <=> Glycerone phosphate + FADH2 (R00848, EC 1.1.5.3). Catalysed by glycerol-3-phosphate dehydrogenase: L0P85_01215, L0P85_03245.
- sn-Glycerol 3-phosphate <=> 1-Acyl-sn-glycerol 3-phosphate. Acyl phosphate + sn-Glycerol 3-phosphate <=> 1-Acyl-sn-glycerol 3-phosphate + Orthophosphate (R12241, EC 2.3.1.275). Catalysed by acyl phosphate:glycerol-3-phosphate acyltransferase: plsY (L0P85_13505).
- 1,2-Diacyl-sn-glycerol <=> Phosphatidate. ATP + 1,2-Diacyl-sn-glycerol <=> ADP + Phosphatidate (R02240, EC 2.7.1.107). Catalysed by diacylglycerol kinase (ATP): L0P85_14480.
- 1,2-Diacyl-sn-glycerol <=> 3-D-Glucosyl-1,2-diacylglycerol. UDP-glucose + 1,2-Diacyl-sn-glycerol <=> UDP + 3-D-Glucosyl-1,2-diacylglycerol (R02689, EC 2.4.1.315). Catalysed by processive 1,2-diacylglycerol beta-glucosyltransferase: L0P85_12340, L0P85_18555.
- 3-D-Glucosyl-1,2-diacylglycerol <=> Diglucosyldiacylglycerol. 3-D-Glucosyl-1,2-diacylglycerol + UDP-glucose <=> Diglucosyldiacylglycerol + UDP (R04377, EC 2.4.1.315). Catalysed by processive 1,2-diacylglycerol beta-glucosyltransferase: L0P85_12340, L0P85_18555.
- N-Acetyl-D-glucosamine 6-phosphate <=> D-Glucosamine 6-phosphate. N-Acetyl-D-glucosamine 6-phosphate + H2O <=> D-Glucosamine 6-phosphate + Acetate (R02059, EC 3.5.1.25). Catalysed by N-acetylglucosamine-6-phosphate deacetylase: nagA (L0P85_05520).
- CDP-diacylglycerol <=> Phosphatidylglycerophosphate. CDP-diacylglycerol + sn-Glycerol 3-phosphate <=> CMP + Phosphatidylglycerophosphate (R01801, EC 2.7.8.5). Catalysed by CDP-diacylglycerol---glycerol-3-phosphate 3-phosphatidyltransferase: pgsA (L0P85_12410).
- CDP-diacylglycerol + Phosphatidylglycerol <=> Cardiolipin. Phosphatidylglycerol + CDP-diacylglycerol <=> Cardiolipin + CMP (R02030, EC 2.7.8.41). Catalysed by cardiolipin synthase (CMP-forming): L0P85_01990.
- Cardiolipin <=> Phosphatidylglycerol. 2 Phosphatidylglycerol <=> Cardiolipin + Glycerol (R07390, EC 2.7.8.-). Catalysed by cardiolipin synthase A/B: cls (L0P85_07375), cls (L0P85_16410), cls (L0P85_17535).
- D-Glucose 6-phosphate <=> D-Glucose. ATP + D-Glucose <=> ADP + D-Glucose 6-phosphate (R00299, EC 2.7.1.2). Catalysed by glucokinase: L0P85_02790.
- D-Glucose 6-phosphate <=> D-Fructose 6-phosphate (R00771, EC 5.3.1.9). Catalysed by glucose-6-phosphate isomerase: L0P85_00885.
- D-Ornithine <=> (2R,4S)-2,4-Diaminopentanoate (R02461, EC 5.4.3.5). Catalysed by D-ornithine 4,5-aminomutase subunit beta: oraE (L0P85_04345); D-ornithine 4,5-aminomutase subunit alpha: L0P85_04340.
- (2R,4S)-2,4-Diaminopentanoate <=> 2-Amino-4-oxopentanoic acid. (2R,4S)-2,4-Diaminopentanoate + H2O + NAD+ <=> 2-Amino-4-oxopentanoic acid + Ammonia + NADH + H+ (R04200, EC 1.4.1.12, 1.4.1.26). Catalysed by 2,4-diaminopentanoate dehydrogenase: ord.
- (2R,4S)-2,4-Diaminopentanoate <=> 2-Amino-4-oxopentanoic acid. (2R,4S)-2,4-Diaminopentanoate + NADP+ + H2O <=> 2-Amino-4-oxopentanoic acid + NADPH + Ammonia + H+ (R04201, EC 1.4.1.12). Catalysed by 2,4-diaminopentanoate dehydrogenase: ord.
- Glutathione <=> Cys-Gly. Glutathione + H2O <=> Cys-Gly + L-Glutamate (R00494, EC 3.4.19.13). Catalysed by gamma-glutamyltranspeptidase / glutathione hydrolase: L0P85_14565, ggt (L0P85_15465).
- Cys-Gly <=> Glycine + L-Cysteine. Cys-Gly + H2O <=> L-Cysteine + Glycine (R00899, EC 3.4.13.-). Catalysed by dipeptidase D: L0P85_11560.
- Glutathione <=> (5-L-Glutamyl)-L-amino acid. Glutathione + L-Amino acid <=> Cys-Gly + (5-L-Glutamyl)-L-amino acid (R01262, EC 2.3.2.2). Catalysed by gamma-glutamyltranspeptidase / glutathione hydrolase: L0P85_14565, ggt.
- R-S-Glutathione <=> R-S-Cysteinylglycine. R-S-Glutathione + H2O <=> R-S-Cysteinylglycine + L-Glutamate (R03916, EC 2.3.2.2). Catalysed by gamma-glutamyltranspeptidase / glutathione hydrolase: L0P85_14565, ggt.
- R-S-Cysteinylglycine <=> S-Substituted L-cysteine. R-S-Cysteinylglycine + H2O <=> S-Substituted L-cysteine + Glycine (R04951, EC 3.4.13.-). Catalysed by dipeptidase D: L0P85_11560.
- Glutathione disulfide <=> Glutathione. Hydrogen peroxide + 2 Glutathione <=> Glutathione disulfide + 2 H2O (R00274, EC 1.11.1.9). Catalysed by glutathione peroxidase: L0P85_01725.
- Nitroalkane <=> Nitrite. Ethylnitronate + Oxygen + Reduced FMN <=> Acetaldehyde + Nitrite + FMN + H2O (R00025, EC 1.13.12.16). Catalysed by nitronate monooxygenase: L0P85_01860.
- Peptide <=> L-Proline. Peptide + H2O <=> L-Proline + Peptide (R00135, EC 3.4.11.5). Catalysed by proline iminopeptidase: L0P85_17195.
- L-Asparagine <=> L-Aspartate. ATP + L-Aspartate + Ammonia <=> AMP + Diphosphate + L-Asparagine (R00483, EC 6.3.1.1). Catalysed by aspartate--ammonia ligase: asnA (L0P85_13790).
- L-Asparagine <=> L-Aspartate. L-Asparagine + H2O <=> L-Aspartate + Ammonia (R00485, EC 3.5.1.1). Catalysed by L-asparaginase: L0P85_16775.
- L-Asparagine <=> L-Aspartate. ATP + L-Aspartate + L-Glutamine + H2O <=> AMP + Diphosphate + L-Asparagine + L-Glutamate (R00578, EC 6.3.5.4). Catalysed by asparagine synthase (glutamine-hydrolysing): asnB (L0P85_02260).
- Ethanol <=> Acetaldehyde. Ethanol + NAD+ <=> Acetaldehyde + NADH + H+ (R00754, EC 1.1.1.1). Catalysed by acetaldehyde dehydrogenase / alcohol dehydrogenase: adhE; alcohol dehydrogenase: L0P85_07440.
- Maltose 6'-phosphate <=> D-Glucose 6-phosphate. H2O + Maltose 6'-phosphate <=> D-Glucose + D-Glucose 6-phosphate (R00838, EC 3.2.1.122). Catalysed by maltose-6'-phosphate glucosidase: L0P85_03135.
- D-Ribose <=> D-Ribose 5-phosphate. ATP + D-Ribose <=> ADP + D-Ribose 5-phosphate (R01051, EC 2.7.1.15). Catalysed by ribokinase: rbsK (L0P85_13925).
- ADP-ribose <=> D-Ribose 5-phosphate. ADP-ribose + H2O <=> AMP + D-Ribose 5-phosphate (R01054, EC 3.6.1.13, 3.6.1.-). Catalysed by ADP-ribose diphosphatase: L0P85_10325, L0P85_13070.
- Butanal <=> Butanoyl-CoA. Butanal + CoA + NAD+ <=> Butanoyl-CoA + NADH + H+ (R01172, EC 1.2.1.10). Catalysed by acetaldehyde dehydrogenase / alcohol dehydrogenase: adhE.
- Butanoylphosphate <=> Butanoyl-CoA. Butanoyl-CoA + Orthophosphate <=> CoA + Butanoylphosphate (R01174, EC 2.3.1.19). Catalysed by phosphate butyryltransferase: L0P85_16125, L0P85_17740.
- O-Acetyl-L-homoserine <=> L-Homocysteine. O-Acetyl-L-homoserine + Hydrogen sulfide <=> L-Homocysteine + Acetate (R01287, EC 2.5.1.49). Catalysed by O-acetylhomoserine (thiol)-lyase: L0P85_13635.
- D-Xylose <=> D-Xylulose (R01432, EC 5.3.1.5). Catalysed by xylose isomerase: xylA.
- Deoxycytidine <=> dCMP. dCMP + H2O <=> Deoxycytidine + Orthophosphate (R01664, EC 3.1.3.5). Catalysed by 5'/3'-nucleotidase: surE.
- Deoxycytidine <=> dCMP. ATP + Deoxycytidine <=> ADP + dCMP (R01666, EC 2.7.1.74). Catalysed by deoxyadenosine/deoxycytidine kinase: L0P85_11765.
- Butanoylphosphate <=> Butanoic acid. ATP + Butanoic acid <=> ADP + Butanoylphosphate (R01688, EC 2.7.2.7). Catalysed by butyrate kinase: buk (L0P85_16135), buk (L0P85_17735).
- (R)-S-Lactoylglutathione <=> (R)-Lactate. (R)-S-Lactoylglutathione + H2O <=> Glutathione + (R)-Lactate (R01736, EC 3.1.2.6). Catalysed by hydroxyacylglutathione hydrolase: L0P85_16500.
- O-Acetyl-L-homoserine <=> L-Homoserine. Acetyl-CoA + L-Homoserine <=> CoA + O-Acetyl-L-homoserine (R01776, EC 2.3.1.31). Catalysed by homoserine O-succinyltransferase/O-acetyltransferase: metA.
- O-Acetyl-L-homoserine <=> L-Homocysteine. O-Acetyl-L-homoserine + Thiosulfate + Thioredoxin + H+ <=> L-Homocysteine + Sulfite + Thioredoxin disulfide + Acetate (R02026). Catalysed by O-acetylhomoserine (thiol)-lyase: L0P85_13635.
- (S)-Lactaldehyde <=> Methylglyoxal. (S)-Lactaldehyde + NADP+ <=> Methylglyoxal + NADPH + H+ (R02260, EC 1.1.1.283). Catalysed by methylglyoxal/glyoxal reductase: L0P85_05445, L0P85_16290.
- (S)-Lactaldehyde <=> Methylglyoxal. (S)-Lactaldehyde + NAD+ <=> Methylglyoxal + NADH + H+ (R10715, EC 1.1.1.6). Catalysed by glycerol dehydrogenase: L0P85_10565.
- Nicotinamide-beta-riboside <=> Nicotinamide. Nicotinamide-beta-riboside + Orthophosphate <=> Nicotinamide + alpha-D-Ribose 1-phosphate (R02294, EC 2.4.2.1). Catalysed by purine-nucleoside phosphorylase: L0P85_05020; purine-nucleoside phosphorylase: deoD.
- Nicotinamide-beta-riboside <=> Nicotinamide D-ribonucleotide. Nicotinamide D-ribonucleotide + H2O <=> Nicotinamide-beta-riboside + Orthophosphate (R02323, EC 3.1.3.5). Catalysed by 5'/3'-nucleotidase: surE.
- Nicotinamide D-ribonucleotide <=> NAD+. ATP + Nicotinamide D-ribonucleotide <=> Diphosphate + NAD+ (R00137, EC 2.7.7.18). Catalysed by nicotinate-nucleotide adenylyltransferase: nadD.
- Deoxycytidine <=> Deoxyuridine. Deoxycytidine + H2O <=> Deoxyuridine + Ammonia (R02485, EC 3.5.4.5). Catalysed by cytidine deaminase: L0P85_07645.
- Deoxyuridine <=> dUMP. ATP + Deoxyuridine <=> ADP + dUMP (R02099, EC 2.7.1.21). Catalysed by thymidine kinase: L0P85_00330.
- Deoxyuridine <=> dUMP. dUMP + H2O <=> Deoxyuridine + Orthophosphate (R02102, EC 3.1.3.5). Catalysed by 5'/3'-nucleotidase: surE.
- Deoxyuridine <=> Uracil. Deoxyuridine + Orthophosphate <=> Uracil + 2-Deoxy-D-ribose 1-phosphate (R02484, EC 2.4.2.2, 2.4.2.1). Catalysed by pyrimidine-nucleoside phosphorylase: L0P85_05000, L0P85_13050; purine-nucleoside phosphorylase: L0P85_05020; purine-nucleoside phosphorylase: deoD.
- (R)-S-Lactoylglutathione <=> Methylglyoxal. (R)-S-Lactoylglutathione <=> Glutathione + Methylglyoxal (R02530, EC 4.4.1.5). Catalysed by lactoylglutathione lyase: L0P85_01705, L0P85_08535, L0P85_11895, L0P85_14915.
- beta-D-Fructose 6-phosphate <=> alpha-D-Glucose 6-phosphate. alpha-D-Glucose 6-phosphate <=> beta-D-Fructose 6-phosphate (R02740, EC 5.3.1.9). Catalysed by glucose-6-phosphate isomerase: L0P85_00885.
- 2-Deoxy-D-ribose 1-phosphate <=> 2-Deoxy-D-ribose 5-phosphate (R02749, EC 5.4.2.7). Catalysed by phosphopentomutase: L0P85_13055.
- 2-Deoxy-D-ribose 5-phosphate <=> D-Glyceraldehyde 3-phosphate. 2-Deoxy-D-ribose 5-phosphate <=> D-Glyceraldehyde 3-phosphate + Acetaldehyde (R01066, EC 4.1.2.4). Catalysed by deoxyribose-phosphate aldolase: deoC (L0P85_04395), deoC (L0P85_05005).
- 2-Deoxy-D-ribose 5-phosphate <=> Deoxyribose. 2-Deoxy-D-ribose 5-phosphate + ADP <=> Deoxyribose + ATP (R02750, EC 2.7.1.15). Catalysed by ribokinase: rbsK.
- 3-Oxoacyl-[acyl-carrier protein] <=> (3R)-3-Hydroxyacyl-[acyl-carrier protein]. (3R)-3-Hydroxyacyl-[acyl-carrier protein] + NADP+ <=> 3-Oxoacyl-[acyl-carrier protein] + NADPH + H+ (R02767, EC 1.1.1.100). Catalysed by 3-oxoacyl-[acyl-carrier protein] reductase: fabG, L0P85_15495.
- (3R)-3-Hydroxyacyl-[acyl-carrier protein] <=> trans-2,3-Dehydroacyl-[acyl-carrier protein]. (3R)-3-Hydroxyacyl-[acyl-carrier protein] <=> trans-2,3-Dehydroacyl-[acyl-carrier protein] + H2O (R10208, EC 4.2.1.59). Catalysed by 3-hydroxyacyl-[acyl-carrier-protein] dehydratase: fabZ.
- UDP-N-acetylmuramoyl-L-alanine <=> UDP-N-acetylmuramoyl-L-alanyl-D-glutamate. ATP + UDP-N-acetylmuramoyl-L-alanine + D-Glutamate <=> ADP + Orthophosphate + UDP-N-acetylmuramoyl-L-alanyl-D-glutamate (R02783, EC 6.3.2.9). Catalysed by UDP-N-acetylmuramoylalanine--D-glutamate ligase: murD (L0P85_13600).
- UDP-N-acetylmuramoyl-L-alanyl-gamma-D-glutamyl-L-lysine <=> UDPMurNAc(oyl-L-Ala-D-gamma-Glu-L-Lys-D-Ala-D-Ala). ATP + UDP-N-acetylmuramoyl-L-alanyl-gamma-D-glutamyl-L-lysine + D-Alanyl-D-alanine <=> ADP + Orthophosphate + UDPMurNAc(oyl-L-Ala-D-gamma-Glu-L-Lys-D-Ala-D-Ala) (R04573, EC 6.3.2.10). Catalysed by UDP-N-acetylmuramoyl-tripeptide--D-alanyl-D-alanine ligase: L0P85_13610.
- UDPMurNAc(oyl-L-Ala-D-gamma-Glu-L-Lys-D-Ala-D-Ala) <=> MurAc(oyl-L-Ala-D-gamma-Glu-L-Lys-D-Ala-D-Ala)-diphospho-undecaprenol. UDPMurNAc(oyl-L-Ala-D-gamma-Glu-L-Lys-D-Ala-D-Ala) + di-trans,poly-cis-Undecaprenyl phosphate <=> UMP + MurAc(oyl-L-Ala-D-gamma-Glu-L-Lys-D-Ala-D-Ala)-diphospho-undecaprenol (R05629, EC 2.7.8.13). Catalysed by phospho-N-acetylmuramoyl-pentapeptide-transferase: mraY.
- Pantetheine <=> Pantetheine 4'-phosphate. ATP + Pantetheine <=> ADP + Pantetheine 4'-phosphate (R02971, EC 2.7.1.33). Catalysed by type III pantothenate kinase: L0P85_17970.
- 3-Mercaptolactate <=> Mercaptopyruvate. 3-Mercaptolactate + NAD+ <=> Mercaptopyruvate + NADH + H+ (R03104, EC 1.1.1.27). Catalysed by L-lactate dehydrogenase: L0P85_01695, L0P85_10155, L0P85_15205.
- UDP-N-acetylmuramoyl-L-alanine <=> UDP-N-acetylmuramate. ATP + UDP-N-acetylmuramate + L-Alanine <=> ADP + Orthophosphate + UDP-N-acetylmuramoyl-L-alanine (R03193, EC 6.3.2.8). Catalysed by UDP-N-acetylmuramate--alanine ligase: murC (L0P85_00195).
- Pseudouridine <=> Pseudouridine 5'-phosphate. ATP + Pseudouridine <=> ADP + Pseudouridine 5'-phosphate (R03315, EC 2.7.1.83). Catalysed by pseudouridine kinase: L0P85_08640.
- 3'-AMP <=> Adenosine. 3'-AMP + H2O <=> Adenosine + Orthophosphate (R01562, EC 3.1.3.6). Catalysed by 5'/3'-nucleotidase: surE.
- 3'-UMP <=> Uridine. 3'-UMP + H2O <=> Uridine + Orthophosphate (R01877, EC 3.1.3.6). Catalysed by 5'/3'-nucleotidase: surE.
- D-Allose 6-phosphate <=> D-Allulose 6-phosphate (R09030, EC 5.3.1.6). Catalysed by ribose 5-phosphate isomerase B: rpiB.
- Glutaminyl-tRNA <=> L-Glutamine. ATP + L-Glutamine + tRNA(Gln) <=> AMP + Diphosphate + Glutaminyl-tRNA (R03652, EC 6.1.1.18). Catalysed by glutaminyl-tRNA synthetase: L0P85_10010.
- Glutaminyl-tRNA <=> L-Glutamyl-tRNA(Gln). Glutaminyl-tRNA + L-Glutamate + Orthophosphate + ADP <=> L-Glutamyl-tRNA(Gln) + L-Glutamine + ATP + H2O (R03905, EC 6.3.5.7). Catalysed by aspartyl-tRNA(Asn)/glutamyl-tRNA(Gln) amidotransferase subunit A: gatA (L0P85_07365); aspartyl-tRNA(Asn)/glutamyl-tRNA(Gln) amidotransferase subunit B: gatB (L0P85_07370); aspartyl-tRNA(Asn)/glutamyl-tRNA(Gln) amidotransferase subunit C: gatC (L0P85_07360).
- L-Glutamyl-tRNA(Gln) <=> L-Glutamate. ATP + L-Glutamate + tRNA(Gln) <=> AMP + Diphosphate + L-Glutamyl-tRNA(Gln) (R03651, EC 6.1.1.24). Catalysed by nondiscriminating glutamyl-tRNA synthetase: gltX.
- 3'-CMP <=> Cytidine. 3'-CMP + H2O <=> Cytidine + Orthophosphate (R02370, EC 3.1.3.6). Catalysed by 5'/3'-nucleotidase: surE.
- 2-Methylbut-2-enoyl-CoA <=> (S)-2-Methylbutanoyl-CoA. (S)-2-Methylbutanoyl-CoA + Acceptor <=> 2-Methylbut-2-enoyl-CoA + Reduced acceptor (R03172, EC 1.3.8.1). Catalysed by butyryl-CoA dehydrogenase: L0P85_01270.
- O-1-Alk-1-enyl-2-acyl-sn-glycero-3-phosphoethanolamine <=> 1-Alkenyl-2-acylglycerol. O-1-Alk-1-enyl-2-acyl-sn-glycero-3-phosphoethanolamine + H2O <=> 1-Alkenyl-2-acylglycerol + Ethanolamine phosphate (R07381, EC 3.1.4.3). Catalysed by phospholipase C: L0P85_16685.
- Phenylpropanoate <=> trans-Cinnamate. Phenylpropanoate + NAD+ <=> trans-Cinnamate + NADH + H+ (R02252, EC 1.3.1.31). Catalysed by 2-enoate reductase: L0P85_08200.
- L-Selenocystathionine <=> Selenohomocysteine. L-Selenocystathionine + H2O <=> Selenohomocysteine + Ammonia + Pyruvate (R04941, EC 4.4.1.13). Catalysed by cysteine-S-conjugate beta-lyase: L0P85_01180.
- Selenohomocysteine <=> L-Selenomethionine. Selenohomocysteine + 5-Methyltetrahydropteroyltri-L-glutamate <=> L-Selenomethionine + Tetrahydropteroyltri-L-glutamate (R09365, EC 2.1.1.13). Catalysed by 5-methyltetrahydrofolate--homocysteine methyltransferase: L0P85_18105.
- L-Selenomethionine <=> Methaneselenol. L-Selenomethionine + H2O <=> Methaneselenol + Ammonia + 2-Oxobutanoate (R04770, EC 4.4.1.11). Catalysed by methionine-gamma-lyase: megL.
- Guanosine 3'-phosphate <=> Guanosine. Guanosine 3'-phosphate + H2O <=> Guanosine + Orthophosphate (R02148, EC 3.1.3.6). Catalysed by 5'/3'-nucleotidase: surE.
- trans-3-Chloroallyl aldehyde <=> trans-3-Chloro-2-propene-1-ol. trans-3-Chloro-2-propene-1-ol + NAD+ <=> trans-3-Chloroallyl aldehyde + NADH + H+ (R05233, EC 1.1.1.1). Catalysed by acetaldehyde dehydrogenase / alcohol dehydrogenase: adhE; alcohol dehydrogenase: L0P85_07440.
- cis-3-Chloroallyl aldehyde <=> cis-3-Chloro-2-propene-1-ol. cis-3-Chloro-2-propene-1-ol + NAD+ <=> cis-3-Chloroallyl aldehyde + NADH + H+ (R05234, EC 1.1.1.1). Catalysed by acetaldehyde dehydrogenase / alcohol dehydrogenase: adhE; alcohol dehydrogenase: L0P85_07440.
- Chloroacetic acid <=> Glycolate. Chloroacetic acid + H2O <=> Glycolate + Hydrochloric acid (R05287, EC 3.8.1.2). Catalysed by 2-haloacid dehalogenase: L0P85_06530.
- Cobalt-precorrin 3 <=> Cobalt-precorrin 4. Cobalt-precorrin 3 + S-Adenosyl-L-methionine <=> Cobalt-precorrin 4 + S-Adenosyl-L-homocysteine (R05809, EC 2.1.1.131). Catalysed by precorrin-3B C17-methyltransferase / cobalt-factor III methyltransferase: cobJ.
- D-Sorbitol <=> Sorbitol 6-phosphate. Protein N(pi)-phospho-L-histidine + D-Sorbitol <=> Protein histidine + Sorbitol 6-phosphate (R05820, EC 2.7.1.198). Catalysed by glucitol/sorbitol PTS system EIIA component: L0P85_02695; glucitol/sorbitol PTS system EIIB component: L0P85_02690.
- L-Allothreonine <=> Glycine. L-Allothreonine <=> Glycine + Acetaldehyde (R06171, EC 4.1.2.48). Catalysed by threonine aldolase: L0P85_09510.
- (R)-Lipoate <=> Lipoyl-AMP. ATP + (R)-Lipoate <=> Diphosphate + Lipoyl-AMP (R07770, EC 6.3.1.20). Catalysed by lipoate---protein ligase: L0P85_05440, L0P85_07395.
- N-Acetyl-D-galactosamine <=> N-Acetyl-D-galactosamine 6-phosphate. N-Acetyl-D-galactosamine + Protein N(pi)-phospho-L-histidine <=> N-Acetyl-D-galactosamine 6-phosphate + Protein histidine (R08366, EC 2.7.1.-). Catalysed by N-acetylgalactosamine PTS system EIIA component: agaF (L0P85_01540); N-acetylgalactosamine PTS system EIIB component: agaV (L0P85_01525).
- D-Galactosamine <=> D-Galactosamine 6-phosphate. D-Galactosamine + Protein N(pi)-phospho-L-histidine <=> D-Galactosamine 6-phosphate + Protein histidine (R08367, EC 2.7.1.-). Catalysed by N-acetylgalactosamine PTS system EIIA component: agaF.
- Linamarin <=> Acetone cyanohydrin. Linamarin + H2O <=> Acetone cyanohydrin + beta-D-Glucose (R10040, EC 3.2.1.21). Catalysed by beta-glucosidase: L0P85_02530.
- Propane-1,2-diol <=> Hydroxyacetone. Propane-1,2-diol + NAD+ <=> Hydroxyacetone + NADH + H+ (R10717, EC 1.1.1.6). Catalysed by glycerol dehydrogenase: L0P85_10565.
- (S)-2-Aminobutanoate <=> 2-Oxobutanoate. (S)-2-Aminobutanoate + 2-Oxoglutarate <=> 2-Oxobutanoate + L-Glutamate (R10991, EC 2.6.1.42). Catalysed by branched-chain amino acid aminotransferase: L0P85_14955.
- (R)-Lipoate <=> Enzyme N6-(lipoyl)lysine. ATP + (R)-Lipoate + [Lipoyl-carrier protein]-L-lysine <=> Protein N6-(lipoyl)lysine + AMP + Diphosphate (R11143, EC 6.3.1.20). Catalysed by lipoate---protein ligase: L0P85_05440, L0P85_07395.
- Acyl-[acyl-carrier protein] <=> Acyl phosphate. Acyl-[acyl-carrier protein] + Orthophosphate <=> Acyl phosphate + Acyl-carrier protein (R12240, EC 2.3.1.274). Catalysed by phosphate acyltransferase: plsX (L0P85_13225).
- (R)-Lipoate <=> Lipoylprotein. ATP + (R)-Lipoate + Glycine cleavage system H <=> Lipoylprotein + AMP + Diphosphate (R12433, EC 6.3.1.20). Catalysed by lipoate---protein ligase: L0P85_05440, L0P85_07395.
- Dihydrolipoate <=> Dihydrolipoyl-AMP. ATP + Dihydrolipoate <=> Dihydrolipoyl-AMP + Diphosphate (R12434). Catalysed by lipoate---protein ligase: L0P85_05440, L0P85_07395.
- Daidzin <=> Daidzein. Daidzin + H2O <=> Daidzein + beta-D-Glucose (R13051, EC 3.2.1.21). Catalysed by beta-glucosidase: L0P85_02530.
- Acyl-[acyl-carrier protein] + Malonyl-[acyl-carrier protein] <=> 3-Oxoacyl-[acyl-carrier protein] + CO2 + Acyl-carrier protein (R02768, EC 2.3.1.179). Catalysed by 3-oxoacyl-[acyl-carrier-protein] synthase II: fabF.

Other genes on the map:
- atpB (L0P85_00380): F-type H+-transporting ATPase subunit a [K02108]
- atpF (L0P85_00390): F-type H+-transporting ATPase subunit b [K02109]
- atpE (L0P85_00385): F-type H+-transporting ATPase subunit c [K02110]
- atpG (L0P85_00405): F-type H+-transporting ATPase subunit gamma [K02115]
- nagB (L0P85_05515): glucosamine-6-phosphate deaminase [K02564; EC 3.5.99.6]
- L0P85_16705: transglycosylase domain-containing protein [K05366; EC 2.4.99.28, 3.4.16.4]
- L0P85_13020: penicillin-binding protein 2 [K05515; EC 3.4.16.4]
- L0P85_14845: penicillin-binding protein [K05515; EC 3.4.16.4]
- L0P85_08400: serine hydrolase [K07258; EC 3.4.16.4]
- L0P85_12570: D-alanyl-D-alanine carboxypeptidase [K07258; EC 3.4.16.4]
- L0P85_14700: D-alanyl-D-alanine carboxypeptidase [K07258; EC 3.4.16.4]
- L0P85_01325: M15 family metallopeptidase [K07260; EC 3.4.17.14]
- L0P85_13615: stage V sporulation protein D [K08384]
- L0P85_11025: aldehyde dehydrogenase [K25072; EC 1.2.99.10, 1.2.99.-]
- L0P85_02040: hypothetical protein [K28013; EC 4.3.1.12]

Modules complete in this genome:
- Lysine biosynthesis, DAP aminotransferase pathway, aspartate => lysine (M00527)
- Cysteine biosynthesis, serine => cysteine (M00021)
- Tyrosine biosynthesis, chorismate => HPP => tyrosine (M00025)
- Histidine biosynthesis, PRPP => histidine (M00026)
- Pyrimidine degradation, uracil => beta-alanine, thymine => 3-aminoisobutanoate (M00046)
- Polyamine biosynthesis, arginine => agmatine => putrescine => spermidine (M00133)
- C1-unit interconversion, prokaryotes (M00140)
- PRPP biosynthesis, ribose-5P => PRPP (M00005)
- NAD biosynthesis, aspartate => quinolinate => NAD (M00115)
- Reductive acetyl-CoA pathway (Wood-Ljungdahl pathway) (M00377)
- Pentose phosphate pathway, non-oxidative phase, fructose-6P => ribose-5P (M00007)
- Threonine biosynthesis, aspartate => homoserine => threonine (M00018)
- Coenzyme A biosynthesis, pantothenate => CoA (M00120)
- UDP-Glc biosynthesis, Glc => UDP-Glc (M00549)
- Phosphate acetyltransferase-acetate kinase pathway, acetyl-CoA => acetate (M00579)
- Fatty acid biosynthesis, initiation (M00082)
- Fatty acid biosynthesis, elongation (M00083)
- Pyruvate oxidation, pyruvate => acetyl-CoA (M00307)
- Glycogen biosynthesis, glucose-1P => glycogen/starch (M00854)
- UDP-GlcNAc biosynthesis, prokaryotes, Fru-6P => UDP-GlcNAc (M00909)
- Thiamine salvage pathway, HMP/HET => TMP (M00899)
- UDP-MurNAc biosynthesis, Fru-6P => UDP-MurNAc (M00995)
- UDP-ManNAcA biosynthesis, UDP-GlcNAc => UDP-ManNAcA (M01014)
- Sulfur reduction, sulfur => sulfide (M00986)

Related pathways:
- Glycolysis / Gluconeogenesis; Citrate cycle (TCA cycle); Pentose phosphate pathway; Pentose and glucuronate interconversions; Fructose and mannose metabolism; Galactose metabolism; Fatty acid biosynthesis; Fatty acid degradation; Mycolic acid biosynthesis; Ubiquinone and other terpenoid-quinone biosynthesis; Oxidative phosphorylation; Arginine biosynthesis; Purine metabolism; Pyrimidine metabolism; Alanine, aspartate and glutamate metabolism; Glycine, serine and threonine metabolism; Monobactam biosynthesis; Cysteine and methionine metabolism; Valine, leucine and isoleucine degradation; Valine, leucine and isoleucine biosynthesis; Lysine biosynthesis; Lysine degradation; Arginine and proline metabolism; Histidine metabolism; Tyrosine metabolism; Phenylalanine metabolism; Benzoate degradation; Tryptophan metabolism; Phenylalanine, tyrosine and tryptophan biosynthesis; Novobiocin biosynthesis; beta-Alanine metabolism; Taurine and hypotaurine metabolism; Selenocompound metabolism; Cyanoamino acid metabolism; D-Amino acid metabolism; Glutathione metabolism; Starch and sucrose metabolism; Amino sugar and nucleotide sugar metabolism; Streptomycin biosynthesis; Polyketide sugar unit biosynthesis; Acarbose and validamycin biosynthesis; O-Antigen nucleotide sugar biosynthesis; Exopolysaccharide biosynthesis; Peptidoglycan biosynthesis; Teichoic acid biosynthesis; Glycerolipid metabolism; Glycerophospholipid metabolism; Pyruvate metabolism; Chloroalkane and chloroalkene degradation; Naphthalene degradation; Glyoxylate and dicarboxylate metabolism; Nitrotoluene degradation; Propanoate metabolism; Styrene degradation; Butanoate metabolism; C5-Branched dibasic acid metabolism; One carbon pool by folate; Methane metabolism; Carbon fixation by Calvin cycle; Other carbon fixation pathways; Thiamine metabolism; Riboflavin metabolism; Vitamin B6 metabolism; Nicotinate and nicotinamide metabolism; Pantothenate and CoA biosynthesis; Biotin metabolism; Lipoic acid metabolism; Folate biosynthesis; Porphyrin metabolism; Terpenoid backbone biosynthesis; Nitrogen metabolism; Sulfur metabolism; Degradation of flavonoids; Biosynthesis of various plant secondary metabolites
